# Folate biosynthesis - Corynebacterium glutamicum K051
KEGG pathway cgu00790
Organism: Corynebacterium glutamicum K051 (Prokaryotes > Bacteria > Actinomycetota > Corynebacterium)
The steps and any description are KEGG's general ones. This genome's genes are matched to them by orthology.
Class: Metabolism > Metabolism of cofactors and vitamins

[Tetrahydrofolate biosynthesis, GTP => THF (module M00126, complete in this genome)]
1) GTP => Formamidopyrimidine nucleoside triphosphate. GTP + H2O <=> Formamidopyrimidine nucleoside triphosphate (R00428, EC 3.5.4.16). Catalysed by GTP cyclohydrolase IA: FolE (WA5_2602).
2) Formamidopyrimidine nucleoside triphosphate => 2,5-Diaminopyrimidine nucleoside triphosphate. Formamidopyrimidine nucleoside triphosphate + H2O <=> 2,5-Diaminopyrimidine nucleoside triphosphate + Formate (R05046, EC 3.5.4.16). Catalysed by GTP cyclohydrolase IA: FolE.
3) 2,5-Diaminopyrimidine nucleoside triphosphate <=> 2,5-Diamino-6-(5'-triphosphoryl-3',4'-trihydroxy-2'-oxopentyl)-amino-4-oxopyrimidine (R05048, EC 3.5.4.16). Catalysed by GTP cyclohydrolase IA: FolE.
4) 2,5-Diamino-6-(5'-triphosphoryl-3',4'-trihydroxy-2'-oxopentyl)-amino-4-oxopyrimidine => 7,8-Dihydroneopterin 3'-triphosphate. 7,8-Dihydroneopterin 3'-triphosphate + H2O <=> 2,5-Diamino-6-(5'-triphosphoryl-3',4'-trihydroxy-2'-oxopentyl)-amino-4-oxopyrimidine (R04639, EC 3.5.4.16). Catalysed by GTP cyclohydrolase IA: FolE.
5) 7,8-Dihydroneopterin 3'-triphosphate => Dihydroneopterin phosphate. Reaction R04638. No gene is listed for this step.
6) Dihydroneopterin phosphate => 7,8-Dihydroneopterin. Reaction R04621. No gene is listed for this step.
* Alternative to steps 5-6: 7,8-Dihydroneopterin 3'-triphosphate => 7,8-Dihydroneopterin. 7,8-Dihydroneopterin 3'-triphosphate + 3 H2O <=> 7,8-Dihydroneopterin + 3 Orthophosphate (R04620, EC 3.1.3.1). Catalysed by alkaline phosphatase: PhoB (WA5_2371); alkaline phosphatase D: PhoD (WA5_2185).
7) 7,8-Dihydroneopterin => 6-(Hydroxymethyl)-7,8-dihydropterin. 7,8-Dihydroneopterin <=> Glycolaldehyde + 6-(Hydroxymethyl)-7,8-dihydropterin (R03504, EC 4.1.2.25). Catalysed by 7,8-dihydroneopterin aldolase/epimerase/oxygenase: FolX (WA5_2600).
8) 6-(Hydroxymethyl)-7,8-dihydropterin => 6-Hydroxymethyl-7,8-dihydropterin diphosphate. ATP + 6-(Hydroxymethyl)-7,8-dihydropterin <=> AMP + 6-Hydroxymethyl-7,8-dihydropterin diphosphate (R03503, EC 2.7.6.3). Catalysed by 2-amino-4-hydroxy-6-hydroxymethyldihydropteridine diphosphokinase: FolK (WA5_2599).
9) From the product of step 7: 6-(Hydroxymethyl)-7,8-dihydropterin => Dihydropteroate. 6-(Hydroxymethyl)-7,8-dihydropterin + 4-Aminobenzoate <=> Dihydropteroate + H2O (R03066, EC 2.5.1.15). Catalysed by dihydropteroate synthase: FolP1 (WA5_2601).
10) From the product of step 8: 6-Hydroxymethyl-7,8-dihydropterin diphosphate => Dihydropteroate. 6-Hydroxymethyl-7,8-dihydropterin diphosphate + 4-Aminobenzoate <=> Diphosphate + Dihydropteroate (R03067, EC 2.5.1.15). Catalysed by dihydropteroate synthase: FolP1.
11) Dihydropteroate => Dihydrofolate. ATP + Dihydropteroate + L-Glutamate <=> ADP + Orthophosphate + Dihydrofolate (R02237, EC 6.3.2.12, 6.3.2.17). Catalysed by dihydrofolate synthase / folylpolyglutamate synthase: FolC (WA5_2292).
12) Dihydrofolate <=> Tetrahydrofolate. Tetrahydrofolate + NAD+ <=> Dihydrofolate + NADH + H+ (R00936, EC 1.5.1.3). Catalysed by dihydrofolate reductase: FolA (WA5_0809). Alternatively: Tetrahydrofolate + NADP+ <=> Dihydrofolate + NADPH + H+ (R00939, EC 1.5.1.3). Catalysed by dihydrofolate reductase: FolA.

[Molybdenum cofactor biosynthesis, GTP => molybdenum cofactor (module M00880, partly present)]
1) GTP => (8S)-3',8-Cyclo-7,8-dihydroguanosine 5'-triphosphate. GTP + S-Adenosyl-L-methionine + Reduced acceptor <=> (8S)-3',8-Cyclo-7,8-dihydroguanosine 5'-triphosphate + 5'-Deoxyadenosine + L-Methionine + Acceptor (R09394, EC 4.1.99.22). Catalysed by GTP 3',8-cyclase: MoaA (WA5_1150).
2) (8S)-3',8-Cyclo-7,8-dihydroguanosine 5'-triphosphate => Precursor Z. (8S)-3',8-Cyclo-7,8-dihydroguanosine 5'-triphosphate + H2O <=> Precursor Z + Diphosphate (R11372, EC 4.6.1.17). Catalysed by cyclic pyranopterin monophosphate synthase: MoaC (WA5_0208).
3) Precursor Z => Molybdopterin. Precursor Z + 2 Thiocarboxy-[sulfur-carrier protein] <=> Molybdopterin + 2 Sulfur-carrier protein (R09395, EC 2.8.1.12). Catalysed by molybdopterin synthase catalytic subunit: MoaE (WA5_0206).
4) Molybdopterin => Adenylated molybdopterin. Reaction R09726. No gene is listed for this step.
5) Adenylated molybdopterin => Molybdoenzyme molybdenum cofactor. Adenylated molybdopterin + Molybdate <=> Molybdoenzyme molybdenum cofactor + AMP + H2O (R09735, EC 2.10.1.1). Catalysed by molybdopterin molybdotransferase: MoeA1 (WA5_0209), MoeA2 (WA5_0847), MoeA3 (WA5_1149).

[Further reactions]
* GTP => 2,5-Diamino-6-(5-phospho-D-ribosylamino)pyrimidin-4(3H)-one. GTP + 4 H2O <=> Formate + 2,5-Diamino-6-(5-phospho-D-ribosylamino)pyrimidin-4(3H)-one + 2 Orthophosphate (R00425, EC 3.5.4.25). Catalysed by 3,4-dihydroxy 2-butanone 4-phosphate synthase / GTP cyclohydrolase II: RibA (WA5_1533).
* 7,8-Dihydroneopterin => 7,8-Dihydroxanthopterin. 7,8-Dihydroneopterin + Oxygen <=> 7,8-Dihydroxanthopterin + Formate + Glycolaldehyde (R11037, EC 1.13.11.81). Catalysed by 7,8-dihydroneopterin aldolase/epimerase/oxygenase: FolX.
* 7,8-Dihydroneopterin <=> 7,8-Dihydromonapterin (R11073, EC 5.1.99.8). Catalysed by 7,8-dihydroneopterin aldolase/epimerase/oxygenase: FolX.
* Dihydrofolate <=> Folate. Dihydrofolate + NAD+ <=> Folate + NADH + H+ (R02235, EC 1.5.1.3). Catalysed by dihydrofolate reductase: FolA.
* Folate => Tetrahydrofolate. Tetrahydrofolate + 2 NAD+ <=> Folate + 2 NADH + 2 H+ (R00937, EC 1.5.1.3). Catalysed by dihydrofolate reductase: FolA.
* Tetrahydrofolate <=> THF-L-glutamate. ATP + Tetrahydrofolate + L-Glutamate <=> ADP + Orthophosphate + THF-L-glutamate (R00942, EC 6.3.2.17). Catalysed by dihydrofolate synthase / folylpolyglutamate synthase: FolC.
* Folate => Tetrahydrofolate. Tetrahydrofolate + 2 NADP+ <=> Folate + 2 NADPH + 2 H+ (R00940, EC 1.5.1.3). Catalysed by dihydrofolate reductase: FolA.
* Dihydrofolate <=> Folate. Dihydrofolate + NADP+ <=> Folate + NADPH + H+ (R02236, EC 1.5.1.3). Catalysed by dihydrofolate reductase: FolA.
* 4a-Hydroxytetrahydrobiopterin => Dihydrobiopterin. 4a-Hydroxytetrahydrobiopterin <=> Dihydrobiopterin + H2O (R04734, EC 4.2.1.96). Catalysed by 4a-hydroxytetrahydrobiopterin dehydratase: WA5_0447.
* 7,8-Dihydrobiopterin => Tetrahydrobiopterin. Tetrahydrobiopterin + NADP+ <=> 7,8-Dihydrobiopterin + NADPH + H+ (R11765, EC 1.5.1.3). Catalysed by dihydrofolate reductase: FolA.
* Molybdoenzyme molybdenum cofactor => Guanylyl molybdenum cofactor. Molybdoenzyme molybdenum cofactor + GTP <=> Guanylyl molybdenum cofactor + Diphosphate (R11581, EC 2.7.7.77). Catalysed by molybdenum cofactor guanylyltransferase: Mob (WA5_1148).
* Chorismate => 4-Amino-4-deoxychorismate. Chorismate + L-Glutamine <=> 4-Amino-4-deoxychorismate + L-Glutamate (R01716, EC 2.6.1.85). Catalysed by para-aminobenzoate synthetase: Pab (WA5_0955).
* 4-Amino-4-deoxychorismate => 4-Aminobenzoate. 4-Amino-4-deoxychorismate <=> 4-Aminobenzoate + Pyruvate (R05553, EC 4.1.3.38). Catalysed by 4-amino-4-deoxychorismate lyase: WA5_2491.
* THF-polyglutamate <=> THF-polyglutamate. ATP + THF-polyglutamate(n) + L-Glutamate <=> ADP + Orthophosphate + THF-polyglutamate(n+1) (R04241, EC 6.3.2.17). Catalysed by dihydrofolate synthase / folylpolyglutamate synthase: FolC.

[Modules complete in this genome]
* Tetrahydrofolate biosynthesis, GTP => THF (M00126)
